One subsystem of AP014655.1 (sDiegoMart/coralme), a genome-scale metabolic model of an organism or community that the file does not name: 3 reactions and 3 genes.
The model file names no subsystems; reactions are grouped by the subsystem or pathway that their identifiers have in BiGG, VMH, KEGG or MetaCyc, so a group may be only a fragment of its pathway.

- H+ + NADPH + Methylglyoxal → NADP+ + Acetol in the cytosol. Aldose reductase (methylglyoxal) (EC 1.1.1.-, 1.1.1.346), encoded by G_PA14_53850 [MT1_3422].
- H2O + (R)-S-Lactoylglutathione → H+ + D-Lactate + Reduced glutathione in the cytosol. Hydroxyacylglutathione hydrolase (EC 3.1.2.6), encoded by G_PA14_41080 [MT1_2579].
- Methylglyoxal + Reduced glutathione → (R)-S-Lactoylglutathione in the cytosol. Lactoylglutathione lyase (EC 4.4.1.5), encoded by G_PA14_55130 [MT1_3540] or G_PA14_55130 [MT1_3540].

Subsystem: Methylglyoxal Metabolism